SRR9206212.asm1 (Gibbons-Lab/2021_microbiome_course_data): Lysine degradation
Organism: an organism or community that the file does not name
3 reactions and 3 genes.
The model file names no subsystems; reactions are grouped by the subsystem or pathway that their identifiers have in BiGG, VMH, KEGG or MetaCyc, so a group may be only a fragment of its pathway.

reaction | equation | compartment | EC | gene rule | PMID
ALDH_1 | H2O + (S)-Methylmalonate semialdehyde + Nicotinamide adenine dinucleotide <-> 2 H+ + Methylmalonate + Nicotinamide adenine dinucleotide - reduced | cytosol | - | - | -
BUTCT2 | Acetoacetate + Butanoyl-CoA -> Acetoacetyl-CoA + Butyrate (n-C4:0) | cytosol | - | k79_121_12 and k79_121_13 | -
OGDE1 | 2 Oxoadipate + Lipoamide + H+ -> S-Glutaryldihydrolipoamide + CO2 | cytosol | - | k79_524_10 | -

Genes: k79_121_12, k79_121_13, k79_524_10